One subsystem of 1196160.3 (emmamglass/PATHGENN), a genome-scale metabolic model of Listeria monocytogenes serotype 4b str. 81-0592: 21 reactions and 26 genes.
The model file names no subsystems; reactions are grouped by the subsystem or pathway that their identifiers have in BiGG, VMH, KEGG or MetaCyc, so a group may be only a fragment of its pathway.
Gene identifiers with a prefix, such as lmf:LMOf2365_1700, appear to be sequence matches in KEGG and can belong to other species.

reaction | equation | compartment | EC | gene rule | PMID
Menf | Chorismate ⇌ Isochorismate | cytosol | 5.4.4.2, 5.4.99.6 | lmf:LMOf2365_1700 | -
Sephchc Synthase | 2-Oxoglutarate + H+ + Isochorismate → CO2 + 2-Succinyl-5-enolpyruvyl-6-hydroxy-3-cyclohexene-1-carboxylate | cytosol | 2.2.1.9 | lmf:LMOf2365_1699 | -
5-Enolpyruvoyl-6-Hydroxy-2-Succinylcyclohex-3-Ene-1-Carboxylate Pyruvate-Lyase [(1R,6R)-6-Hydroxy-2-Succinylcyclohexa-2,4-Diene-1-Carboxylate-Forming] | 2-Succinyl-5-enolpyruvyl-6-hydroxy-3-cyclohexene-1-carboxylate → SHCHC + Pyruvate | cytosol | 4.2.99.20 | lmf:LMOf2365_1698 | -
(1R,6R)-6-hydroxy-2-succinylcyclohexa-2,4-diene-1-carboxylate hydrolyase (2-succinylbenzoate-forming) | SHCHC → H2O + Succinylbenzoate | cytosol | 4.2.1.113 | lmf:LMOf2365_2493 | -
O-Succinylbenzoate:CoA ligase (AMP-forming) | Succinylbenzoate + ATP + CoA → Succinylbenzoyl-CoA + PPi + AMP + H+ | cytosol | 6.2.1.26 | lmog:BN389_17000 | -
Naphthoate Synthase | H+ + Succinylbenzoyl-CoA ⇌ 1,4-Dihydroxy-2-naphthoyl-CoA + H2O | cytosol | 4.1.3.36 | lmo:lmo1673 | -
1,4-dihydroxy-2-naphthoyl-CoA hydrolase | H2O + 1,4-Dihydroxy-2-naphthoyl-CoA → CoA + H+ + 1-4-Dihydroxy-2-naphthoate | cytosol | 3.1.2.28 | bsm:BSM4216_3067 | -
rxn04673 | 1-4-Dihydroxy-2-naphthoate + Phytyl diphosphate → Demethylphylloquinone + CO2 + PPi + 2 H+ | cytosol | 2.5.1.- | lmo:lmo1677 or cml:BN424_3470 | -
rxn04674 | Demethylphylloquinone + S-Adenosyl-L-methionine → Vitamin K1 + S-Adenosyl-homocysteine + H+ | cytosol | 2.1.1.163 | rip:RIEPE_0542 or ppac:PAP_00210 or rxy:Rxyl_1973 or lmo:lmo1931 | -
R08774 | 2-Polyprenyl-6-methoxy-1,4-benzoquinone + S-Adenosyl-L-methionine ⇌ 2-Polyprenyl-3-methyl-6-methoxy-1,4-benzoquinone + S-Adenosyl-homocysteine + H+ | cytosol | 2.1.1.201 | rip:RIEPE_0542 or ppac:PAP_00210 or rxy:Rxyl_1973 or lmo:lmo1931 | -
S-Adenosyl-L-Methione:Demethylmenaquinone Methyltransferase | 2dmmq7 + S-Adenosyl-L-methionine ⇌ S-Adenosyl-homocysteine + H+ + mql7 | cytosol | 2.1.1.163 | rip:RIEPE_0542 or ppac:PAP_00210 or rxy:Rxyl_1973 or lmo:lmo1931 | -
S-adenosyl-L-methione:demethylmenaquinol methyltransferase | Demethylmenaquinol + S-Adenosyl-L-methionine ⇌ S-Adenosyl-homocysteine + H+ + Menaquinol | cytosol | 2.1.1.163 | rip:RIEPE_0542 or ppac:PAP_00210 or rxy:Rxyl_1973 or lmo:lmo1931 | -
R05614 | 2-Octaprenyl-3-methyl-5-hydroxy-6-methoxy-1,4-benzoquinone + S-Adenosyl-L-methionine ⇌ Ubiquinone-8 + S-Adenosyl-homocysteine + 3 H+ | cytosol | 2.1.1.64 | span:AWL63_07680 or caci:CLOAM1842 | -
S-Adenosyl-L-Methionine:3-(All-Trans-Octaprenyl)Benzene-1,2-Diol 2-O-Methyltransferase | 2-Octaprenyl-6-hydroxyphenol + S-Adenosyl-L-methionine ⇌ 2-Octaprenyl-6-methoxyphenol + S-Adenosyl-homocysteine + H+ | cytosol | 2.1.1.222 | span:AWL63_07680 or caci:CLOAM1842 | -
S-Adenosyl-L-Methionine:3-Polyprenylcatechol 1-O-Methyltransferase; | 3-Polyprenylcatechol + S-Adenosyl-L-methionine ⇌ 2-Polyprenyl-6-methoxyphenol + S-Adenosyl-homocysteine + H+ | cytosol | 2.1.1.-, 2.1.1.222 | span:AWL63_07680 or caci:CLOAM1842 | -
R08781 | 2-Polyprenyl-3-methyl-5-hydroxy-6-methoxy-1,4-benzoquinone + S-Adenosyl-L-methionine ⇌ Q + S-Adenosyl-homocysteine | cytosol | 2.1.1.114, 2.1.1.64 | span:AWL63_07680 or caci:CLOAM1842 | -
Nadh:Menaquinone Oxidoreductase | NADH + H+ + mql7 ⇌ NAD + Menaquinol | cytosol | 1.6.5.2 | cpip:CJF12_05165 or lmf:LMOf2365_1816 or dgi:Desgi_2643 or lmf:LMOf2365_0474 | -
rxn03397_c | 2-Octaprenyl-6-methoxy-1,4-benzoquinone + S-Adenosyl-L-methionine → 2-Octaprenyl-3-methyl-6-methoxy-1,4-benzoquinone + S-Adenosyl-homocysteine + H+ | cytosol | 2.1.1.201 | rip:RIEPE_0542 or ppac:PAP_00210 or rxy:Rxyl_1973 or lmo:lmo1931 | -
Tyrosine Transaminase | L-Tyrosine + 2-Oxoglutarate ⇌ p-hydroxyphenylpyruvate + L-Glutamate | cytosol | 2.6.1.1, 2.6.1.5, 2.6.1.57 | mdv:C5Q96_00430 or pfu:PF0522 or srd:SD10_01250 or lmf:LMOf2365_1926 or lmf:LMOf2365_1954 | -
4-Hydroxybenzoyl-CoA hydrolase | 4-Hydroxybenzoyl-CoA + H2O → 4-Hydroxybenzoate + CoA + H+ | cytosol | 3.1.2.23 | pbb:AKN87_06390 | -
R07501 | 2-Methyl-6-phytylquinol + S-Adenosyl-L-methionine → 2,3-Dimethyl-5-phytylquinol + S-Adenosyl-homocysteine + H+ | cytosol | 2.1.1.-, 2.1.1.295 | cyu:UCYN_02180 | -

Subsystem: Ubiquinone and other terpenoid-quinone biosynthesis